L-glutamine biosynthesis I in an organism or community that the file does not name
Subsystem of BY (cumbof/muODE), a genome-scale metabolic model of an organism or community that the file does not name. It holds 3 reactions and 2 genes.

1. L-Glutamate:ammonia ligase (ADP-forming) (rxn00187_c0), EC 6.3.1.2
   ATP + L-Glutamate + NH3 -> Phosphate + H+ + ADP + L-Glutamine  (cytosol)
   Genes: CM170637_1_2551 or CM170637_1_3524

2. glutamine synthetase, putative (rxn31278_c0), EC 6.3.1.2
   ATP + NH3 + Undecaprenyl-diphospho-N-acetylmuramoyl-(N-acetylglucosamine)-L-alanyl-D-glutamyl-L-lysyl-D-alanyl-D-alanine -> Phosphate + H+ + ADP + Undecaprenyl-diphospho-N-acetylmuramoyl-(N-acetylglucosamine)-L-alanyl-D-glutaminyl-L-lysyl-D-alanyl-D-alanine  (cytosol)
   Genes: CM170637_1_2551 or CM170637_1_3524

3. glutamine synthetase, putative (rxn31279_c0), EC 6.3.1.2
   ATP + NH3 + Undecaprenyl-diphospho-N-acetylmuramoyl--N-acetylglucosamine-L-ala-D-glu-meso-2-6-diaminopimeloyl-D-ala-D-ala -> Phosphate + H+ + ADP + Undecaprenyl-diphospho-N-acetylmuramoyl-(N-acetylglucosamine)-L-alanyl-D-glutaminyl-meso-2,6-diaminopimeloyl-D-alanyl-D-alanine  (cytosol)
   Genes: CM170637_1_2551 or CM170637_1_3524

Genes: CM170637_1_2551, CM170637_1_3524